Phenylalanine, tyrosine and tryptophan biosynthesis in Leptospira interrogans serovar Hardjo-prajitno
Subsystem of 38347.3 (emmamglass/PATHGENN), a genome-scale metabolic model of Leptospira interrogans serovar Hardjo-prajitno. It holds 18 reactions and 20 genes.
The model file names no subsystems; reactions are grouped by the subsystem or pathway that their identifiers have in BiGG, VMH, KEGG or MetaCyc, so a group may be only a fragment of its pathway.
The model names genes by KEGG entries, such as lil:LB_123. These are probably homologs, not this organism's own genes.

- Shikimate + ATP ⇌ 3-phosphoshikimate + ADP + H+ in the cytosol. ATP:shikimate 3-phosphotransferase (EC 2.7.1.71), encoded by lil:LB_123.
- Phosphoenolpyruvate + 3-phosphoshikimate → Phosphate + 5-O--1-Carboxyvinyl-3-phosphoshikimate in the cytosol. 3-Phosphoshikimate 1-Carboxyvinyltransferase (EC 2.5.1.19), encoded by een:BBD30_05545 or lil:LA_1258.
- 5-O--1-Carboxyvinyl-3-phosphoshikimate → Phosphate + Chorismate in the cytosol. Chorismate Synthase (EC 4.2.3.5), encoded by lil:LA_0157.
- Chorismate → Prephenate in the cytosol. Chorismate Mutase (EC 5.4.99.5), encoded by lil:LA_1256.
- Prephenate + H+ → Phenylpyruvate + H2O + CO2 in the cytosol. Prephenate Dehydratase (EC 4.2.1.51, 4.2.1.91), encoded by hfr:G5S34_23215 or lil:LA_1256 or fva:FV113G1_16900.
- NAD + Prephenate → p-hydroxyphenylpyruvate + NADH + CO2 in the cytosol. Prephenate Dehydrogenase (EC 1.3.1.12), encoded by lil:LA_1257.
- L-Glutamine + Chorismate → Pyruvate + L-Glutamate + H+ + Anthranilate in the cytosol. ANS (EC 4.1.3.27), encoded by lil:LA_3629 or lic:LIC_10582.
- Anthranilate + PRPP → PPi + H+ + N-5-phosphoribosyl-anthranilate in the cytosol. ANPRT (EC 2.4.2.18), encoded by lic:LIC_12541.
- N-5-phosphoribosyl-anthranilate ⇌ 1-(2-carboxyphenylamino)-1-deoxyribulose 5-phosphate in the cytosol. Pra Isomerase (EC 5.3.1.24), encoded by lil:LA_2147.
- H+ + 1-(2-carboxyphenylamino)-1-deoxyribulose 5-phosphate → H2O + CO2 + Indoleglycerol phosphate in the cytosol. 1-(2-Carboxyphenylamino)-1-deoxy-D-ribulose-5-phosphate (EC 4.1.1.48), encoded by lil:LA_0840.
- Indoleglycerol phosphate ⇌ indol + Glyceraldehyde3-phosphate in the cytosol. (1S,2R)-1-C-(Indol-3-Yl)Glycerol 3-Phosphate D-Glyceraldehyde-3-Phosphate-Lyase (EC 4.1.2.8, 4.2.1.20), encoded by lis:LIL_10943 or lil:LA_3288.
- L-Serine + indol → L-Tryptophan + H2O in the cytosol. L-Serine hydro-lyase (adding indoleglycerol-phosphate) (EC 4.2.1.122, 4.2.1.20), encoded by lis:LIL_10943 or lil:LA_3288.
- NH3 + Chorismate → H2O + Pyruvate + H+ + Anthranilate in the cytosol. Chorismate Pyruvate-Lyase (Amino-Accepting; Anthranilate-Forming) (EC 4.1.3.27), encoded by lil:LA_3629 or lic:LIC_10582.
- D-Erythrose4-phosphate + H2O + Phosphoenolpyruvate → DAHP + Phosphate in the cytosol. Dahpsyn-Rxn.N (EC 2.5.1.54, 4.1.2.15), encoded by lic:LIC_13162.
- DAHP → Phosphate + 5-Dehydroquinate in the cytosol. 3-Dehydroquinate-Synthase-Rxn.D (EC 4.2.3.4), encoded by lil:LB_086.
- 5-Dehydroquinate ⇌ 3-Dehydroshikimate + H2O in the cytosol. 3-DEHYDROQUINATE-DEHYDRATASE-RXN (EC 4.2.1.10), encoded by lic:LIC_10039 or puv:PUV_21100.
- NADP + Shikimate ⇌ NADPH + H+ + 3-Dehydroshikimate in the cytosol. Shikimate 5-Dehydrogenase (EC 1.1.1.25, 1.1.1.282), encoded by puv:PUV_21100 or lis:LIL_13050.
- Pretyrosine + H+ → L-Phenylalanine + H2O + CO2 in the cytosol. L-Arogenate hydro-lyase (decarboxylating) (EC 4.2.1.51, 4.2.1.91), encoded by hfr:G5S34_23215 or lil:LA_1256 or fva:FV113G1_16900.

Genes: lil:LB_123, lic:LIC_13162, hfr:G5S34_23215, lil:LA_1256, fva:FV113G1_16900, lis:LIL_10943, lil:LA_3288, lil:LA_2147, lic:LIC_10039, puv:PUV_21100, lil:LA_1257, lis:LIL_13050, lic:LIC_12541, lil:LA_3629, lic:LIC_10582, lil:LA_0840, lil:LA_0157, een:BBD30_05545, lil:LA_1258, lil:LB_086